bsubtilis (hollowjellyfish0405/GEM-Analysis-gapseq-AlphaGEM-Zebrafish): glycogen biosynthesis III (from alpha-maltose 1-phosphate)
Organism: an organism or community that the file does not name
10 reactions and 7 genes.

- Glucose-1-phosphate <-> D-glucose-6-phosphate in the cytosol. alpha-D-Glucose 1-phosphate 1,6-phosphomutase (EC 5.4.2.2, 2.7.5.1), encoded by sp_P18159_P18159.
- Ribose 1-phosphate <-> ribose-5-phosphate in the cytosol. D-Ribose 1,5-phosphomutase (EC 5.4.2.7, 2.7.5.6), encoded by sp_P18159_P18159 or sp_P46353_P46353.
- Maltose <-> TRHL in the cytosol. Maltose alpha-D-glucosylmutase (EC 5.4.99.16), encoded by sp_O05242_O05242 or sp_O06994_O06994 or sp_O34364_O34364 or sp_P39795_P39795.
- alpha-Maltose <-> TRHL in the cytosol. Maltose alpha-D-glucosylmutase (EC 5.4.99.16), encoded by sp_O05242_O05242 or sp_O06994_O06994 or sp_O34364_O34364 or sp_P39795_P39795.
- beta-Maltose <-> TRHL in the cytosol. Maltose alpha-D-glucosylmutase (EC 5.4.99.16), encoded by sp_O05242_O05242 or sp_O06994_O06994 or sp_O34364_O34364 or sp_P39795_P39795.
- alpha-D-Hexose 1-phosphate <-> alpha-D-Hexose 6-phosphate in the cytosol. alpha-D-Hexose 1-phosphate 1,6-phosphomutase (EC 5.4.2.2, 2.7.5.1), encoded by sp_P18159_P18159.
- branching glycogen -> Glycogen in the cytosol. 1,4-alpha-glucan branching enzyme (glycogen -> bglycogen) (EC 2.4.1.18), encoded by sp_P39118_P39118.
- Amylose <-> Glycogen in the cytosol. 1,4-alpha-glucan branching enzyme (EC 2.4.1.18), encoded by sp_P39118_P39118.
- Glucose-1-phosphate <-> beta-D-Glucose 6-phosphate in the cytosol. alpha-D-glucose 1,6-phosphomutase (EC 5.4.2.2, 2.7.5.1), encoded by sp_P18159_P18159.
- Ribose 1-phosphate <-> alpha-D-Ribose 5-phosphate in the cytosol. D-Ribose 1,5-phosphomutase (EC 5.4.2.7, 2.7.5.6), encoded by sp_P18159_P18159 or sp_P46353_P46353.